AGORA 1.03 Paracoccus yeei ATCC BAA-599: Pentose phosphate pathway
Organism: Paracoccus yeei ATCC BAA-599
27 reactions and 29 genes.

reaction | equation | compartment | EC | gene rule | PMID
5-dehydro-D-gluconate reductase | 5-Dehydro-D-gluconate + H+ + NADPH <-> D-gluconate + NADP+ | cytosol | 1.1.1, 1.1.1.69 | g.242186.CDS.425 | -
D-Glucono-1,5-lactone lactonohydrolase | Gluconolactone + H2O <-> D-gluconate + H+ | cytosol | - | g.242186.CDS.3782 | -
Deoxyribokinase | ATP + 2-deoxy-D-ribose -> 2-deoxy-D-ribose 5-phosphate(2-) + ADP + H+ | cytosol | 2.7.1.15 | g.242186.CDS.2081 | -
2-Deoxy-D-ribose-5-phosphate acetaldehyde-lyase | 2-deoxy-D-ribose 5-phosphate(2-) <-> acetaldehyde + Glyceraldehyde 3-phosphate | cytosol | - | g.242186.CDS.3657 | -
2-dehydro-3-deoxy-D-gluconate-6-phosphate | 2-Dehydro-3-deoxy-D-gluconate 6-phosphate <-> Glyceraldehyde 3-phosphate + pyruvate | cytosol | - | g.242186.CDS.559 and g.242186.CDS.559 | -
Transaldolase | Glyceraldehyde 3-phosphate + Sedoheptulose 7-phosphate <-> D-Erythrose 4-phosphate + D-Fructose 6-phosphate | cytosol | 2.2.1.2 | (g.242186.CDS.1567 or g.242186.CDS.2482) or g.242186.CDS.1701 | -
Sedoheptulose 1,7-bisphosphate D-glyceraldehyde-3-phosphate-lyase | Sedoheptulose 1,7-bisphosphate <-> Dihydroxyacetone phosphate + D-Erythrose 4-phosphate | cytosol | 4.1.2, 4.1.2.13 | g.242186.CDS.2166 or g.242186.CDS.1444 | -
Transketolase | D-Erythrose 4-phosphate + D-xylulose 5-phosphate(2-) <-> D-Fructose 6-phosphate + Glyceraldehyde 3-phosphate | cytosol | 2.2.1.1 | g.242186.CDS.2613 or g.242186.CDS.2603 or g.242186.CDS.1761 | -
Transketolase | alpha-D-Ribose 5-phosphate + D-xylulose 5-phosphate(2-) <-> Glyceraldehyde 3-phosphate + Sedoheptulose 7-phosphate | cytosol | 2.2.1.1 | g.242186.CDS.1761 or g.242186.CDS.2603 or g.242186.CDS.2613 | -
2-Deoxy-D-Ribose 1-Phosphate 1, 5-Phosphomutase Ec:5.4.2.7 | 2-Deoxy-D-ribose 1-phosphate <-> 2-deoxy-D-ribose 5-phosphate(2-) | cytosol | - | g.242186.CDS.258 | -
beta-D-Glucose-6-phosphateNADP+ 1-oxoreductase | beta-D-glucose 6-phosphate + NADP+ <-> 6-phospho-D-glucono-1,5-lactone + H+ + NADPH | cytosol | 1.1.1.363, 1.1.1.49 | g.242186.CDS.3061 | -
Glucose 6-Phosphate Dehydrogenase | D-Glucose 6-phosphate + NADP+ <-> 6-phospho-D-glucono-1,5-lactone + H+ + NADPH | cytosol | 1.1.1.363, 1.1.1.49 | g.242186.CDS.3061 | -
6-Phosphogluconolactonase | 6-phospho-D-glucono-1,5-lactone + H2O -> 6-Phospho-D-gluconate + H+ | cytosol | 3.1.1.31 | g.242186.CDS.3451 | -
6-phosphogluconate dehydratase | 6-Phospho-D-gluconate -> 2-Dehydro-3-deoxy-D-gluconate 6-phosphate + H2O | cytosol | 4.2.1.12 | g.242186.CDS.3354 | -
Phosphogluconate Dehydrogenase | 6-Phospho-D-gluconate + NADP+ -> CO2 + NADPH + D-ribulose 5-phosphate(2-) | cytosol | 1.1.1.351, 1.1.1.44 | g.242186.CDS.364 | -
Ribulose 5-Phosphate 3-Epimerase | D-ribulose 5-phosphate(2-) <-> D-xylulose 5-phosphate(2-) | cytosol | 5.1.3.1 | g.242186.CDS.2034 or g.242186.CDS.2058 | -
Ribose-5-Phosphate Isomerase | alpha-D-Ribose 5-phosphate <-> D-ribulose 5-phosphate(2-) | cytosol | 5.3.1.6 | g.242186.CDS.1705 | -
phosphogluconate dehydrogenase, NAD-dependent | 6-Phospho-D-gluconate + NAD+ -> CO2 + NADH + D-ribulose 5-phosphate(2-) | cytosol | - | g.242186.CDS.364 | -
L-idonate 5-dehydrogenase | 5-Dehydro-D-gluconate + H+ + NADH <-> L-Idonate + NAD+ | cytosol | 1.1.1.264, 1.1.1.366 | g.242186.CDS.645 or g.242186.CDS.645 | -
L-indonate 5-dehydrogenase (NADP) | 5-Dehydro-D-gluconate + H+ + NADPH -> L-Idonate + NADP+ | cytosol | 1.1.1.264 | g.242186.CDS.645 or g.242186.CDS.645 | -
Phosphopentomutase | alpha-D-Ribose 1-phosphate <-> alpha-D-Ribose 5-phosphate | cytosol | 5.4.2, 5.4.2.2, 5.4.2.7 | g.242186.CDS.258 | -
Phosphoribosylpyrophosphate Synthetase | ATP + alpha-D-Ribose 5-phosphate <-> AMP + H+ + 5-Phospho-alpha-D-ribose 1-diphosphate | cytosol | 2.7.6.1 | g.242186.CDS.3807 | -
Ribokinase | ATP + D-ribose -> ADP + H+ + alpha-D-Ribose 5-phosphate | cytosol | 2.7.1.15 | g.242186.CDS.2081 | -
D-Ribulokinase | ATP + D-ribulose -> ADP + H+ + D-ribulose 5-phosphate(2-) | cytosol | - | g.242186.CDS.2674 or g.242186.CDS.1861 | -
L-ribulokinase (L-ribulose) | ATP + L-Ribulose -> ADP + H+ + L-Ribulose 5-phosphate | cytosol | 2.7.1.16 | g.242186.CDS.2674 | -
Xylitol Dehydrogenase (D-Xyulose-Forming) | NAD+ + xylitol <-> H+ + NADH + D-xylulose | cytosol | - | g.242186.CDS.1852 or g.242186.CDS.983 | -
Xylulokinase | ATP + D-xylulose -> ADP + H+ + D-xylulose 5-phosphate(2-) | cytosol | 2.7.1.17 | g.242186.CDS.1163 or g.242186.CDS.1938 | -